One subsystem of Path2Models BMID000000141808, a genome-scale metabolic model of Mycoplasma genitalium (strain ATCC 33530 / G-37 / NCTC 10195): 1 reaction and 1 gene.
The model assigns no subsystems; reactions are grouped by the KEGG pathway of their KEGG reaction, so a group may be only a fragment of its pathway. Arrows are two-way because the pipeline did not curate directions.

reaction | equation | compartment | EC | gene rule | PMID
sedoheptulose-7-phosphate:D-glyceraldehyde-3-phosphate glycolaldehydetransferase | sedoheptulose 7-phosphate(2-) + 1-deoxy-1-imino-D-erythrose 4-phosphate <=> 3-amino-3-deoxy-D-fructose 6-phosphate + D-ribose 5-phosphate | intracellular | 2.2.1.-, 2.2.1.1 | MG_066 | -

Subsystem: Biosynthesis of ansamycins